Benzoxazinoid biosynthesis in Paenibacillus mucilaginosus (strain KNP414)
Subsystem of Path2Models BMID000000141518, a genome-scale metabolic model of Paenibacillus mucilaginosus (strain KNP414). It holds 1 reaction and 2 genes.
The model assigns no subsystems; reactions are grouped by the KEGG pathway of their KEGG reaction, so a group may be only a fragment of its pathway. Arrows are two-way because the pipeline did not curate directions.

1. (1S,2R)-1-C-(indol-3-yl)glycerol 3-phosphate D-glyceraldehyde-3-phosphate-lyase, EC 4.1.2.8, 4.2.1.20
   indole + D-glyceraldehyde 3-phosphate <-> (1S,2R)-1-C-(indol-3-yl)glycerol 3-phosphate(2-)  (intracellular)
   Genes: KNP414_02797 or MetaCyc_GJD1_2797_MONOMER